# Mycolic acid biosynthesis - Corynebacterium sp. ATCC 6931
KEGG pathway coa00074
Organism: Corynebacterium sp. ATCC 6931 (Prokaryotes > Bacteria > Actinomycetota > Corynebacterium)
The steps and any description are KEGG's general ones. This genome's genes are matched to them by orthology.
Class: Metabolism > Lipid metabolism

## Reactions
* Acetyl-CoA => Malonyl-CoA. ATP + Acetyl-CoA + HCO3- <=> ADP + Orthophosphate + Malonyl-CoA (R00742, EC 6.4.1.2). Catalysed by acetyl-CoA/propionyl-CoA/long-chain acyl-CoA carboxylase, biotin carboxylase, biotin carboxyl carrier protein: DR71_624.
* Malonyl-CoA + Acyl-carrier protein => Malonyl-[acyl-carrier protein]. Malonyl-CoA + Acyl-carrier protein <=> CoA + Malonyl-[acyl-carrier protein] (R01626, EC 2.3.1.-). Catalysed by fatty acid synthase, bacteria type: DR71_1675.
* Very-long-chain acyl-CoA => Very-long-chain alpha-carboxyacyl-CoA. ATP + Very-long-chain acyl-CoA + HCO3- <=> ADP + Orthophosphate + Very-long-chain alpha-carboxyacyl-CoA (R13256, EC 6.4.1.-). Catalysed by acetyl-CoA/propionyl-CoA/long-chain acyl-CoA carboxylase, biotin carboxylase, biotin carboxyl carrier protein: DR71_624; propionyl-CoA/long-chain acyl-CoA carboxylase carboxyl transferase subunit: DR71_617, DR71_618; acyl-CoA carboxylase epsilon subunit: DR71_619.
* Trehalose monomycolate => Trehalose dimycolate. 2 Trehalose monomycolate <=> alpha,alpha-Trehalose + Trehalose dimycolate (R13277, EC 2.3.1.122). Catalysed by diacylglycerol O-acyltransferase / trehalose O-mycolyltransferase / mycolyltransferase Ag85: DR71_966, DR71_970.
* Trehalose monomycolate => mAGP. Trehalose monomycolate + AGP <=> alpha,alpha-Trehalose + mAGP (R13278, EC 2.3.1.-). Catalysed by diacylglycerol O-acyltransferase / trehalose O-mycolyltransferase / mycolyltransferase Ag85: DR71_966, DR71_970.
* Trehalose monomycolate + D-Glucose => Glucose monomycolate. Trehalose monomycolate + D-Glucose <=> alpha,alpha-Trehalose + Glucose monomycolate (R13280, EC 2.3.1.-). Catalysed by diacylglycerol O-acyltransferase / trehalose O-mycolyltransferase / mycolyltransferase Ag85: DR71_966, DR71_970.
* Apo-[acyl-carrier protein] => Acyl-carrier protein. CoA + Apo-[acyl-carrier protein] <=> Adenosine 3',5'-bisphosphate + Acyl-carrier protein (R01625, EC 2.7.8.7). Catalysed by holo-[acyl-carrier protein] synthase: ppt1 (DR71_1676).
